stearate biosynthesis I (animals and fungi) in an organism or community that the file does not name
Subsystem of L_lactis_310 (DriesClose/Validation-PaRMMoSaHN), a genome-scale metabolic model of an organism or community that the file does not name. It holds 47 reactions and 1 gene.

reaction | equation | compartment | EC | gene rule | PMID
Butanoate:CoA ligase (AMP-forming) | ATP + CoA + Butyrate => PPi + H+ + AMP + Butyryl-CoA | cytosol | 6.2.1.2, 6.2.1.3 | MAHDIM_04390 | -
FACOAL140(ISO) | ATP + CoA + fa1 => PPi + AMP + fa1coa | cytosol | 6.2.1.2, 6.2.1.3 | MAHDIM_04390 | -
FACOAL150(anteiso) | ATP + CoA + fa4 => PPi + AMP + fa4coa | cytosol | 6.2.1.2, 6.2.1.3 | MAHDIM_04390 | -
FACOAL150(ISO) | ATP + CoA + fa3 => PPi + AMP + fa3coa | cytosol | 6.2.1.2, 6.2.1.3 | MAHDIM_04390 | -
FACOAL160(ISO) | ATP + CoA + fa6 => PPi + AMP + fa6coa | cytosol | 6.2.1.2, 6.2.1.3 | MAHDIM_04390 | -
FACOAL170(anteiso) | ATP + CoA + fa12 => PPi + AMP + fa12coa | cytosol | 6.2.1.2, 6.2.1.3 | MAHDIM_04390 | -
FACOAL170(ISO) | ATP + CoA + fa11 => PPi + AMP + fa11coa | cytosol | 6.2.1.2, 6.2.1.3 | MAHDIM_04390 | -
fatty-acid-CoA ligase (decanoate transport via vectoral Co-A coupling) | ATP [cytosol] + CoA [cytosol] + H+ [extracellular space] + Decanoate [extracellular space] => PPi [cytosol] + 2 H+ [cytosol] + AMP [cytosol] + Decanoyl-CoA [cytosol] | several | 6.2.1.2, 6.2.1.3 | MAHDIM_04390 | -
decanoyl-CoA hydrolase | H2O + Decanoyl-CoA => H+ + CoA + Decanoate | cytosol | 3.1.2.2 | - | -
fatty-acid--CoA ligase (decanoate), peroxisomal | ATP + CoA + Decanoate => PPi + H+ + AMP + Decanoyl-CoA | cytosol | 6.2.1.2, 6.2.1.3 | MAHDIM_04390 | -
fatty-acid-CoA ligase (dodecanoate transport via vectoral Co-A coupling) | ATP [cytosol] + CoA [cytosol] + H+ [extracellular space] + ddca [extracellular space] => PPi [cytosol] + 2 H+ [cytosol] + AMP [cytosol] + Lauroyl-CoA [cytosol] | several | 6.2.1.2, 6.2.1.3 | MAHDIM_04390 | -
lauroyl-CoA hydrolase | H2O + Lauroyl-CoA => H+ + CoA + ddca | cytosol | 3.1.2.2 | - | -
acyl-coenzyme A ligase | ATP + CoA + ddca => PPi + H+ + AMP + Lauroyl-CoA | cytosol | 6.2.1.2, 6.2.1.3 | MAHDIM_04390 | -
fatty-acid-CoA ligase (tetradecanoate transport via vectoral Co-A coupling) | ATP [cytosol] + CoA [cytosol] + H+ [extracellular space] + Myristic acid [extracellular space] => PPi [cytosol] + 2 H+ [cytosol] + AMP [cytosol] + Myristoyl-CoA [cytosol] | several | 6.2.1.2, 6.2.1.3 | MAHDIM_04390 | -
myristoyl-CoA hydrolase | H2O + Myristoyl-CoA => H+ + CoA + Myristic acid | cytosol | 3.1.2.2 | - | -
acyl-coenzyme A ligase | ATP + CoA + Myristic acid => PPi + H+ + AMP + Myristoyl-CoA | cytosol | 6.2.1.2, 6.2.1.3 | MAHDIM_04390 | -
fatty-acid-CoA ligase (tetradecenoate transport via vectoral Co-A coupling) | ATP [cytosol] + CoA [cytosol] + H+ [extracellular space] + tetradecenoate [extracellular space] => PPi [cytosol] + H+ [cytosol] + AMP [cytosol] + Tetradecenoyl-CoA [cytosol] | several | 6.2.1.2, 6.2.1.3 | MAHDIM_04390 | -
fatty-acid-CoA ligase (hexadecanoate transport via vectoral Co-A coupling) | ATP [cytosol] + CoA [cytosol] + H+ [extracellular space] + Palmitate [extracellular space] => PPi [cytosol] + 2 H+ [cytosol] + AMP [cytosol] + Palmitoyl-CoA [cytosol] | several | 6.2.1.2, 6.2.1.3 | MAHDIM_04390 | -
Palmitoyl-CoA hydrolase | H2O + Palmitoyl-CoA => H+ + CoA + Palmitate | cytosol | 3.1.2.2 | - | -
Palmitate:CoA ligase (AMP-forming) | ATP + CoA + Palmitate => PPi + H+ + AMP + Palmitoyl-CoA | cytosol | 6.2.1.2, 6.2.1.3 | MAHDIM_04390 | -
fatty-acid-CoA ligase (hexadecenoate transport via vectoral Co-A coupling) | ATP [cytosol] + CoA [cytosol] + H+ [extracellular space] + hexadecenoate [extracellular space] => PPi [cytosol] + H+ [cytosol] + AMP [cytosol] + Hexadecenoyl-CoA [cytosol] | several | 6.2.1.2, 6.2.1.3 | MAHDIM_04390 | -
fatty-acid-CoA ligase (octadecanoate transport via vectoral Co-A coupling) | ATP [cytosol] + CoA [cytosol] + H+ [extracellular space] + ocdca [extracellular space] => PPi [cytosol] + 2 H+ [cytosol] + AMP [cytosol] + strcoa [cytosol] | several | 6.2.1.2, 6.2.1.3 | MAHDIM_04390 | -
Stearoyl-CoA hydrolase | H2O + strcoa => H+ + CoA + ocdca | cytosol | 3.1.2.2 | - | -
acyl-coenzyme A ligase | ATP + CoA + ocdca => PPi + H+ + AMP + strcoa | cytosol | 6.2.1.2, 6.2.1.3 | MAHDIM_04390 | -
fatty-acid-CoA ligase (octadecenoate transport via vectoral Co-A coupling) | ATP [cytosol] + CoA [cytosol] + H+ [extracellular space] + octadecenoate [extracellular space] => PPi [cytosol] + H+ [cytosol] + AMP [cytosol] + Octadecenoyl-CoA [cytosol] | several | 6.2.1.2, 6.2.1.3 | MAHDIM_04390 | -
fatty-acid-CoA ligase (hexanoate transport via vectoral Co-A coupling) | ATP [cytosol] + CoA [cytosol] + H+ [extracellular space] + Hexanoate [extracellular space] => PPi [cytosol] + 2 H+ [cytosol] + AMP [cytosol] + Hexanoyl-CoA [cytosol] | several | 6.2.1.2, 6.2.1.3 | MAHDIM_04390 | -
fatty-acid-CoA ligase (octanoate transport via vectoral Co-A coupling) | ATP [cytosol] + CoA [cytosol] + H+ [extracellular space] + octanoate [extracellular space] => PPi [cytosol] + 2 H+ [cytosol] + AMP [cytosol] + Octanoyl-CoA [cytosol] | several | 6.2.1.2, 6.2.1.3 | MAHDIM_04390 | -
octanoyl-CoA ligase | ATP + CoA + octanoate => PPi + H+ + AMP + Octanoyl-CoA | cytosol | 6.2.1.2, 6.2.1.3 | MAHDIM_04390 | -
fatty-acid--CoA ligase (octadecynoate) | ATP + CoA + octadecynoate => PPi + AMP + Octadecynoyl-CoA | cytosol | 6.2.1.2, 6.2.1.3 | MAHDIM_04390 | -
fatty-acid--CoA ligase (Iso-C16:1) | ATP + CoA + Fatty acid (Iso-C16:1) <=> PPi + H+ + AMP + Iso-C16:1 CoA | cytosol | 6.2.1.2, 6.2.1.3 | MAHDIM_04390 | -
fatty-acid--CoA ligase (anteiso-C17:1) | ATP + CoA + Fatty acid (Anteiso-C17:1) <=> PPi + H+ + AMP + Anteiso-C17:1 CoA | cytosol | 6.2.1.2, 6.2.1.3 | MAHDIM_04390 | -
fatty-acid--CoA ligase (Iso-C17:1) | ATP + CoA + Fatty acid (Iso-C17:1) <=> PPi + H+ + AMP + Iso-C17:1 CoA | cytosol | 6.2.1.2, 6.2.1.3 | MAHDIM_04390 | -
fatty-acid--CoA ligase (Iso-C14:0) | ATP + CoA + fa1 => PPi + AMP + Iso-C14:0 CoA | cytosol | 6.2.1.2, 6.2.1.3 | MAHDIM_04390 | -
fatty-acid--CoA ligase (anteiso-C15:0) | ATP + CoA + fa4 => PPi + AMP + Anteiso-C15:0 CoA | cytosol | 6.2.1.2, 6.2.1.3 | MAHDIM_04390 | -
fatty-acid--CoA ligase (Iso-C15:0) | ATP + CoA + fa3 => PPi + AMP + Iso-C15:0 CoA | cytosol | 6.2.1.2, 6.2.1.3 | MAHDIM_04390 | -
fatty-acid--CoA ligase (Iso-C16:0) | ATP + CoA + fa6 => PPi + AMP + Iso-C16:0 CoA | cytosol | 6.2.1.2, 6.2.1.3 | MAHDIM_04390 | -
fatty-acid--CoA ligase (Iso-C17:0) | ATP + CoA + fa11 => PPi + AMP + Iso-C17:0 CoA | cytosol | 6.2.1.2, 6.2.1.3 | MAHDIM_04390 | -
Icosanoyl-CoA hydrolase | H2O + Icosanoyl-CoA => 2 H+ + CoA + Arachidic acid | cytosol | 3.1.2.2 | - | -
Oleoyl-CoA hydrolase | H2O + Oleoyl-CoA => H+ + CoA + Oleate | cytosol | 3.1.2.2 | - | -
acyl coa transferase (c18:1(c9)) | ATP + CoA + Oleate => PPi + H+ + AMP + cis-octadec-9-enoyl-coa | cytosol | 6.2.1.2, 6.2.1.3 | MAHDIM_04390 | -
Linoleoyl-CoA hydrolase | H2O + Linoleoyl-CoA => 2 H+ + CoA + Linoleate | cytosol | 3.1.2.2 | - | -
rxn11713 | H2O + alpha-Linolenoyl-CoA => 2 H+ + CoA + Linolenate | cytosol | 3.1.2.2 | - | -
rxn11714 | H2O + (5Z,8Z,11Z,14Z,17Z)-Icosapentaenoyl-CoA => 2 H+ + CoA + Eicosapentaenoic acid | cytosol | 3.1.2.2 | - | -
rxn11715 | H2O + (4Z,7Z,10Z,13Z,16Z,19Z)-Docosahexaenoyl-CoA => 2 H+ + CoA + Docosahexaenoic acid | cytosol | 3.1.2.2 | - | -
rxn11716 | H2O + gamma-Linolenoyl-CoA => 2 H+ + CoA + Gamolenic acid | cytosol | 3.1.2.2 | - | -
rxn11717 | H2O + 8,11,14-Icosatrienoyl-CoA => 2 H+ + CoA + 8,11,14-Icosatrienoate | cytosol | 3.1.2.2 | - | -
rxn11718 | H2O + Arachidonyl-CoA => 2 H+ + CoA + Arachidonate | cytosol | 3.1.2.2 | - | -